AGORA2 Bacillus cereus VD146: Heme synthesis
Organism: Bacillus cereus VD146
10 reactions and 17 genes.

1. glutamate-1-semialdehyde aminotransferase, EC 5.4.3.8
   L-Glutamate 1-semialdehyde <=> 5-Amino-4-oxopentanoate  (cytosol)
   Genes: IK1_RS21605 or IK1_RS29505

2. Porphobilinogen Synthase, EC 4.2.1.24
   2 5-Amino-4-oxopentanoate => 2 H2O + H+ + Porphobilinogen  (cytosol)
   Genes: IK1_RS21610

3. Hydroxymethylbilane Synthase, EC 2.5.1.61, 4.3.1.8
   H2O + 4 Porphobilinogen => Hydroxymethylbilane + 4 Ammonium  (cytosol)
   Genes: IK1_RS21620

4. Uroporphyrinogen-Iii Synthase, EC 4.2.1.75
   Hydroxymethylbilane => H2O + Uroporphyrinogen III  (cytosol)
   Genes: (WP_002129270.1 or IK1_RS21615 or IK1_RS10485) or (WP_002085755.1 or IK1_RS11205)

5. Uroporphyrinogen Decarboxylase (Uroporphyrinogen Iii), EC 4.1.1.37
   4 H+ + Uroporphyrinogen III => 4 CO2 + Coproporphyrinogen III  (cytosol)
   Genes: IK1_RS05570

6. Coproporphyrinogen Oxidase (O2 Required), EC 1.3.3.3
   Coproporphyrinogen III + 2 H+ + O2 => 2 CO2 + 2 H2O + Protoporphyrinogen IX  (cytosol)
   Genes: IK1_RS20920

7. protoporphyrin hydrolase, EC 1.3.3.4
   3 O2 + 2 Protoporphyrinogen IX => 6 H2O + 2 Protoporphyrin  (cytosol)
   Genes: IK1_RS11570 or IK1_RS05580

8. Ferrochelatase, Cytosol
   Fe2+ + Protoporphyrin => 2 H+ + Protoheme  (cytosol)
   Genes: IK1_RS05920 or IK1_RS05925 or IK1_RS05575

9. Heme O synthase, EC 2.5.1.-
   Farnesyl diphosphate + H2O + Protoheme => Heme O + Diphosphate  (cytosol)
   Genes: IK1_RS19035

10. uroporphyrinogen decarboxylase (uroporphyrinogen I), EC 4.1.1.37
   UroporphyrinogenI + 4 H+ => 4 CO2 + Coproporphyrinogen I  (cytosol)
   Genes: IK1_RS05570

Genes: IK1_RS20920, IK1_RS05920, IK1_RS05925, IK1_RS05575, IK1_RS21605, IK1_RS29505, IK1_RS19035, IK1_RS21620, IK1_RS21610, IK1_RS11570, IK1_RS05580, WP_002129270.1, IK1_RS21615, IK1_RS10485, WP_002085755.1, IK1_RS11205, IK1_RS05570